One subsystem of Model Exported from COBRA Toolbox (emilpaulitz/PCM), a genome-scale metabolic model of an organism or community that the file does not name: 11 reactions and 16 genes.

1. ITP:D-tagatose 6-phosphate 1-phosphotransferase, EC 2.7.1.11
   ITP + D-Tagatose 6-phosphate -> IDP + D-Tagatose 1,6-bisphosphate  (chloroplast)
   Genes: EZV62_005450 or EZV62_012862 or EZV62_014684 or lcl_VAHF01000002.1_prot_TXG70515.1_2372

2. sucrose glucohydrolase, EC 3.2.1.10, 3.2.1.20, 3.2.1.26, 3.2.1.48
   H2O, water + Sucrose -> Glucose + D-Fructose  (chloroplast)
   Genes: EZV62_000024 or EZV62_002248 or EZV62_006656
   Note: Evidence and GPR from Uniprot or BRENDA

3. 1-alpha-D-galactosyl-myo-inositol:raffinose galactosyltransferase, EC 2.4.1.67
   Raffinose + alpha-D-Galactosyl-(1->3)-1D-myo-inositol -> myo-Inositol + Stachyose  (chloroplast)
   Genes: unknown gene
   Note: Evidence and GPR from Uniprot or BRENDA

4. alpha-D-Glucose 1-phosphate 1,6-phosphomutase, EC 5.4.2.2
   2 H+, proton + Glucose 1-phosphate <-> alpha-D-Glucose 6-phosphate  (chloroplast)
   Genes: EZV62_005753 or lcl_VAHF01000002.1_prot_TXG70818.1_2675

5. ATP:alpha-D-glucose 6-phosphotransferase, EC 2.7.1.1, 2.7.1.2
   Adenosine 5-triphosphate + H+, proton + alpha-D-Glucose <-> Adenosine 5-diphosphate + alpha-D-Glucose 6-phosphate  (chloroplast)
   Genes: EZV62_021236

6. ATP:alpha-D-galactose 1-phosphotransferase, EC 2.7.1.6
   Adenosine 5-triphosphate + H+, proton + alpha-D-Galactose <-> Adenosine 5-diphosphate + alpha-D-Galactose 1-phosphate  (chloroplast)
   Genes: Potri.008G102800 or Potri.010G148100
   Note: Evidence and GPR from Uniprot or BRENDA

7. UDP-glucose:alpha-D-galactose-1-phosphate uridylyltransferase, EC 2.7.7.12
   UDP-Glucose + alpha-D-Galactose 1-phosphate <-> UDP-alpha-D-galactose + 2 H+, proton + Glucose 1-phosphate  (chloroplast)
   Note: Evidence and GPR from Uniprot or BRENDA

8. UTP:alpha-D-galactose-1-phosphate uridylyltransferase, EC 2.7.7.10, 2.7.7.64
   Uridine triphosphate + alpha-D-Galactose 1-phosphate <-> Diphosphate, Pyrophosphate + UDP-alpha-D-galactose + H+, proton  (chloroplast)
   Genes: Potri.002G077400 or Potri.005G183200 or Potri.019G034400 or Potri.006G233200
   Note: Evidence and GPR from Uniprot or BRENDA

9. ATP:D-tagatose-6-phosphate 1-phosphotransferase, EC 2.7.1.11
   Adenosine 5-triphosphate + H+, proton + D-Tagatose 6-phosphate -> Adenosine 5-diphosphate + D-Tagatose 1,6-bisphosphate  (chloroplast)
   Genes: EZV62_005450 or EZV62_012862 or EZV62_014684 or lcl_VAHF01000002.1_prot_TXG70515.1_2372

10. CTP:D-tagatose 6-phosphate 1-phosphotransferase, EC 2.7.1.11
   Cytidine triphosphate + H+, proton + D-Tagatose 6-phosphate -> CDP + D-Tagatose 1,6-bisphosphate  (chloroplast)
   Genes: EZV62_005450 or EZV62_012862 or EZV62_014684 or lcl_VAHF01000002.1_prot_TXG70515.1_2372

11. UTP:D-tagatose 6-phosphate 1-phosphotransferase, EC 2.7.1.11
   Uridine triphosphate + H+, proton + D-Tagatose 6-phosphate -> Uridine diphosphate + D-Tagatose 1,6-bisphosphate  (chloroplast)
   Genes: EZV62_005450 or EZV62_012862 or EZV62_014684 or lcl_VAHF01000002.1_prot_TXG70515.1_2372

Genes: EZV62_005753, lcl_VAHF01000002.1_prot_TXG70818.1_2675, EZV62_021236, EZV62_005450, EZV62_012862, EZV62_014684, lcl_VAHF01000002.1_prot_TXG70515.1_2372, EZV62_000024, EZV62_002248, EZV62_006656, Potri.008G102800, Potri.010G148100, Potri.002G077400, Potri.005G183200, Potri.019G034400, Potri.006G233200

Subsystem: Galactose metabolism